One subsystem of nodulatedPlant (diCenzo-Lab/011_2023_Soybean_FBA), a genome-scale metabolic model of an organism or community that the file does not name: 34 reactions and 31 genes.
The model file names no subsystems; reactions are grouped by the subsystem or pathway that their identifiers have in BiGG, VMH, KEGG or MetaCyc, so a group may be only a fragment of its pathway.

1. Bacteroid_ACOTA
   Bacteroid_acorn + Bacteroid_akg ⇌ Bacteroid_acg5sa + Bacteroid_glu__L  (cytosol)
   Genes: Bacteroid_blr1098 or Bacteroid_blr4582

2. Bacteroid_AGPR
   Bacteroid_acg5sa + Bacteroid_nadp + Bacteroid_pi ⇌ Bacteroid_acg5p + Bacteroid_h + Bacteroid_nadph  (cytosol)
   Genes: Bacteroid_blr4385

3. Bacteroid_ALPHNH
   Bacteroid_allphn + Bacteroid_h2o + 2 Bacteroid_h → 2 Bacteroid_co2 + 2 Bacteroid_nh3  (cytosol)
   Genes: Bacteroid_bll1044

4. Bacteroid_G5SADr
   Bacteroid_glu5sa ⇌ Bacteroid_1pyr5c + Bacteroid_h2o + Bacteroid_h  (cytosol)

5. Bacteroid_P5CD
   Bacteroid_1pyr5c + 2 Bacteroid_h2o + Bacteroid_nad → Bacteroid_glu__L + Bacteroid_h + Bacteroid_nadh  (cytosol)
   Genes: Bacteroid_blr7261

6. Bacteroid_ACGS
   Bacteroid_accoa + Bacteroid_glu__L → Bacteroid_acglu + Bacteroid_coa + Bacteroid_h  (cytosol)
   Genes: Bacteroid_blr0206

7. Bacteroid_ACGK
   Bacteroid_acglu + Bacteroid_atp → Bacteroid_acg5p + Bacteroid_adp  (cytosol)
   Genes: Bacteroid_blr8101

8. Bacteroid_ORNTAC
   Bacteroid_acorn + Bacteroid_glu__L ⇌ Bacteroid_acglu + Bacteroid_orn  (cytosol)
   Genes: Bacteroid_blr0206

9. Bacteroid_ACODA
   Bacteroid_acorn + Bacteroid_h2o ⇌ Bacteroid_ac + Bacteroid_orn  (cytosol)
   Genes: Bacteroid_blr4156 or Bacteroid_blr5449

10. Bacteroid_OCBT
   Bacteroid_cbp + Bacteroid_orn → Bacteroid_citr__L + Bacteroid_h + Bacteroid_pi  (cytosol)

11. Bacteroid_ARGSS
   Bacteroid_asp__L + Bacteroid_atp + Bacteroid_citr__L → Bacteroid_amp + Bacteroid_argsuc + Bacteroid_h + Bacteroid_ppi  (cytosol)
   Genes: Bacteroid_bll0522

12. Bacteroid_ARGSL
   Bacteroid_argsuc ⇌ Bacteroid_arg__L + Bacteroid_fum  (cytosol)
   Genes: Bacteroid_blr1381

13. Bacteroid_A4ABUTAT
   Bacteroid_4abut + Bacteroid_arg__L → Bacteroid_4gudbutn + Bacteroid_orn  (cytosol)

14. Bacteroid_GUADB
   Bacteroid_4gudbutn + Bacteroid_h2o ⇌ Bacteroid_4abut + Bacteroid_urea  (cytosol)

15. Bacteroid_URCB
   Bacteroid_atp + Bacteroid_hco3 + Bacteroid_urea → Bacteroid_adp + Bacteroid_allphn + Bacteroid_h + Bacteroid_pi  (cytosol)

16. Bacteroid_G5SD
   Bacteroid_glu5p + Bacteroid_h + Bacteroid_nadph → Bacteroid_glu5sa + Bacteroid_nadp + Bacteroid_pi  (cytosol)
   Genes: Bacteroid_blr0429

17. Bacteroid_GSADH
   Bacteroid_glu5sa + Bacteroid_h2o + Bacteroid_nad → Bacteroid_glu__L + 2 Bacteroid_h + Bacteroid_nadh  (cytosol)
   Genes: Bacteroid_blr7261

18. Bacteroid_GLU5K
   Bacteroid_atp + Bacteroid_glu__L → Bacteroid_adp + Bacteroid_glu5p  (cytosol)
   Genes: Bacteroid_blr0428

19. Bacteroid_ORNTA
   Bacteroid_akg + Bacteroid_orn ⇌ Bacteroid_glu5sa + Bacteroid_glu__L  (cytosol)
   Genes: Bacteroid_bll2855 or Bacteroid_blr3010

20. Bacteroid_PRO1x
   Bacteroid_nad + Bacteroid_pro__L ⇌ Bacteroid_1pyr5c + 2 Bacteroid_h + Bacteroid_nadh  (cytosol)
   Genes: Bacteroid_blr7454

21. Bacteroid_UREA
   Bacteroid_h2o + 2 Bacteroid_h + Bacteroid_urea → Bacteroid_co2 + 2 Bacteroid_nh3  (cytosol)
   Genes: Bacteroid_blr1454 and Bacteroid_blr1455 and Bacteroid_blr1457

22. Bacteroid_ABOR
   Bacteroid_4abutn + Bacteroid_h2o + Bacteroid_nadp → Bacteroid_4abut + 2 Bacteroid_h + Bacteroid_nadph  (cytosol)
   Genes: Bacteroid_bll4784 or (Bacteroid_bll6322 or Bacteroid_bll7607 or Bacteroid_blr2816 or Bacteroid_blr3776 or Bacteroid_blr5873)

23. Bacteroid_ARGDr
   Bacteroid_arg__L + Bacteroid_h2o → Bacteroid_citr__L + Bacteroid_nh3  (cytosol)
   Genes: Bacteroid_bll7310

24. Bacteroid_ARGN
   Bacteroid_arg__L + Bacteroid_h2o → Bacteroid_orn + Bacteroid_urea  (cytosol)
   Genes: Bacteroid_bll6122

25. Bacteroid_4HGLSD
   Bacteroid_4hglusa + Bacteroid_h2o + Bacteroid_nad → Bacteroid_e4hglu + 2 Bacteroid_h + Bacteroid_nadh  (cytosol)
   Genes: Bacteroid_blr7261

26. Bacteroid_EHGLAT
   Bacteroid_akg + Bacteroid_e4hglu → Bacteroid_4h2oglt + Bacteroid_glu__L  (cytosol)
   Genes: Bacteroid_bll7416 or Bacteroid_blr3619 or Bacteroid_blr3627

27. Bacteroid_EHGLAT2_D
   Bacteroid_4h2oglt + Bacteroid_asp__D ⇌ Bacteroid_e4hglu + Bacteroid_oaa  (cytosol)
   Genes: Bacteroid_bll7596

28. Bacteroid_ABUTD
   Bacteroid_4abutn + Bacteroid_h2o + Bacteroid_nad → Bacteroid_4abut + 2 Bacteroid_h + Bacteroid_nadh  (cytosol)
   Genes: Bacteroid_bll4784 or (Bacteroid_bll6322 or Bacteroid_bll7607 or Bacteroid_blr2816 or Bacteroid_blr3776 or Bacteroid_blr5873)

29. Bacteroid_PHCD
   Bacteroid_1p3h5c + 2 Bacteroid_h2o + Bacteroid_nad → Bacteroid_e4hglu + 2 Bacteroid_h + Bacteroid_nadh  (cytosol)
   Genes: Bacteroid_blr7261

30. Bacteroid_PHCHGS
   Bacteroid_1p3h5c + Bacteroid_h2o ⇌ Bacteroid_4hglusa  (cytosol)

31. Bacteroid_PPAT
   Bacteroid_ptrc + Bacteroid_pyr → Bacteroid_4abutn + Bacteroid_ala__L  (cytosol)

32. Bacteroid_PROAKGOX1
   Bacteroid_akg + Bacteroid_o2 + Bacteroid_pro__L → Bacteroid_4hpro_LT + Bacteroid_co2 + Bacteroid_succ  (cytosol)

33. Bacteroid_HPRO
   Bacteroid_4hpro_LT + Bacteroid_nad → Bacteroid_1p3h5c + Bacteroid_h + Bacteroid_nadh  (cytosol)
   Genes: Bacteroid_blr7454

34. Bacteroid_PROD2
   Bacteroid_acceptor + Bacteroid_pro__L → Bacteroid_1pyr5c + Bacteroid_donorh2 + Bacteroid_h  (cytosol)
   Genes: Bacteroid_blr7261

Genes: Bacteroid_blr7261, Bacteroid_bll4784, Bacteroid_bll6322, Bacteroid_bll7607, Bacteroid_blr2816, Bacteroid_blr3776, Bacteroid_blr5873, Bacteroid_blr8101, Bacteroid_blr0206, Bacteroid_blr4156, Bacteroid_blr5449, Bacteroid_blr1098, Bacteroid_blr4582, Bacteroid_blr4385, Bacteroid_bll1044, Bacteroid_bll7310, Bacteroid_bll6122, Bacteroid_blr1381, Bacteroid_bll0522, Bacteroid_bll7416, Bacteroid_blr3619, Bacteroid_blr3627, Bacteroid_bll7596, Bacteroid_blr0429, Bacteroid_blr0428, Bacteroid_blr7454, Bacteroid_bll2855, Bacteroid_blr3010, Bacteroid_blr1454, Bacteroid_blr1455, Bacteroid_blr1457

Subsystem: bja00330